Cardiolipin Biosynthesis CL(20:4(5Z,8Z,11Z,14Z)/16:0/22:5(4Z,7Z,10Z,13Z,16Z)/18:0) (SMP0233606)

Organism: Homo sapiens
Category: Metabolite Pathway / Metabolic

Summary:
Cardiolipin (CL) is an important component of the inner mitochondrial membrane where it constitutes about 20% of the total lipid composition. It is essential for the optimal function of numerous enzymes that are involved in mitochondrial energy metabolism (Wikipedia). Cardiolipin biosynthesis occurs mainly in the mitochondria, but there also exists an alternative synthesis route for CDP-diacylglycerol that takes place in the endoplasmic reticulum. This second route may supplement this pathway. All membrane-localized enzymes are coloured dark green in the image. First, dihydroxyacetone phosphate (or glycerone phosphate) from glycolysis is used by the cytosolic enzyme glycerol-3-phosphate dehydrogenase [NAD(+)] to synthesize sn-glycerol 3-phosphate. Second, the mitochondrial outer membrane enzyme glycerol-3-phosphate acyltransferase esterifies an acyl-group to the sn-1 position of sn-glycerol 3-phosphate to form 1-acyl-sn-glycerol 3-phosphate (lysophosphatidic acid or LPA). Third, the enzyme 1-acyl-sn-glycerol-3-phosphate acyltransferase converts LPA into phosphatidic acid (PA or 1,2-diacyl-sn-glycerol 3-phosphate) by esterifying an acyl-group to the sn-2 position of the glycerol backbone. PA is then transferred to the inner mitochondrial membrane to continue cardiolipin synthesis. Fourth, magnesium-dependent phosphatidate cytidylyltransferase catalyzes the conversion of PA into CDP-diacylglycerol. Fifth, CDP-diacylglycerol--glycerol-3-phosphate 3-phosphatidyltransferase synthesizes phosphatidylglycerophosphate (PGP). Sixth, phosphatidylglycerophosphatase and protein-tyrosine phosphatase dephosphorylates PGP to form phosphatidylglycerol (PG). Last, cardiolipin synthase catalyzes the synthesis of cardiolipin by transferring a phosphatidyl group from a second CDP-diacylglycerol to PG. It requires a divalent metal cation cofactor.

Proteins:
Glycerol-3-phosphate dehydrogenase [NAD(+)], cytoplasmic (GPD1, P21695); 1-Acyl-sn-glycerol-3-phosphate acyltransferase epsilon (AGPAT5, Q9NUQ2); Phosphatidate cytidylyltransferase 2 (CDS2, O95674); CDP-diacylglycerol--glycerol-3-phosphate 3-phosphatidyltransferase, mitochondrial (PGS1, Q32NB8); Phosphatidylglycerophosphatase and protein-tyrosine phosphatase 1 (PTPMT1, Q8WUK0); Cardiolipin synthase (CRLS1, Q9UJA2); Glycerol-3-phosphate acyltransferase

Genes in the diagram:
GPAM

Metabolites:
Arachidonyl-CoA; CDP-DG(20:4(5Z,8Z,11Z,14Z)/16:0); CDP-DG(22:5(4Z,7Z,10Z,13Z,16Z)/18:0); Coenzyme A; Cytidine monophosphate; Cytidine triphosphate; Dihydroxyacetone phosphate; Glycerol 3-phosphate; Hydrogen Ion; LysoPA(20:4(5Z,8Z,11Z,14Z)/0:0); NAD; NADH; PA(20:4(5Z,8Z,11Z,14Z)/16:0); PG(16:0/16:0); PGP(20:4(5Z,8Z,11Z,14Z)/16:0); Phosphate; Pyrophosphate; Water

Reactions among these elements:
1. Cytidine triphosphate + PA(20:4(5Z,8Z,11Z,14Z)/16:0) => Pyrophosphate + CDP-DG(20:4(5Z,8Z,11Z,14Z)/16:0); catalysed by Phosphatidate cytidylyltransferase 2 (CDS2)
2. Dihydroxyacetone phosphate + NADH => Glycerol 3-phosphate + NAD; catalysed by Glycerol-3-phosphate dehydrogenase [NAD(+)], cytoplasmic (GPD1)
3. CDP-DG(20:4(5Z,8Z,11Z,14Z)/16:0) + Glycerol 3-phosphate => PGP(20:4(5Z,8Z,11Z,14Z)/16:0) + Cytidine monophosphate; catalysed by CDP-diacylglycerol--glycerol-3-phosphate 3-phosphatidyltransferase, mitochondrial (PGS1)
4. Arachidonyl-CoA + Glycerol 3-phosphate => Coenzyme A + LysoPA(20:4(5Z,8Z,11Z,14Z)/0:0); catalysed by Glycerol-3-phosphate acyltransferase (GPAM)

References:
PMID 16678169, PMID 21173190, PMID 22409430, PMID 16460752, PMID 24549054, PMID 7772607, PMID 14702039, PMID 17974005